Phenylalanine metabolism in Limosilactobacillus reuteri
Subsystem of Lreu_se (Lactobacillus_reuteri_MM41A_GEM), a genome-scale metabolic model of Limosilactobacillus reuteri. It holds 5 reactions and 4 genes.
The model file names no subsystems; reactions are grouped by the subsystem or pathway that their identifiers have in BiGG, VMH, KEGG or MetaCyc, so a group may be only a fragment of its pathway.

reaction | equation | compartment | EC | gene rule | PMID
rxn01843_c0: 2-phenylacetamide amidohydrolase | H2O + H+ + 2-Phenylacetamide <-> NH3 + PACT | cytosol_0 | 3.5.1.4 | MBLCLPDI_00377 | -
rxn00171_c0: acetaldehyde:NAD+ oxidoreductase (CoA-acetylating) | NAD + CoA + Acetaldehyde <-> NADH + Acetyl-CoA + H+ | cytosol_0 | 1.2.1.10 | MBLCLPDI_00350 | -
rxn01895_c0: 2 Hydroxy 6 oxonona 2 4 diene 1 9 dioate succinylhydrolase | H2O + 2-Hydroxy-6-oxonona-2,4-diene-1,9-dioate -> Succinate + H+ + Oxopent-4-enoate | cytosol_0 | 3.7.1.-, 3.7.1.14 | MBLCLPDI_01871 | -
rxn04604_c0: 2-hydroxy-6-ketononotrienedioate hydrolase | H2O + 2-Hydroxy-6-ketononatrienedioate -> H+ + Fumarate + Oxopent-4-enoate | cytosol_0 | 3.7.1.-, 3.7.1.14 | MBLCLPDI_01871 | -
rxn04750_c0: (S)-3-hydroxyacyl-CoA:NAD+ oxidoreductase | NAD + 4 H+ + (3S)-3-Hydroxyadipyl-CoA <-> NADH + 3-Oxoadipyl-CoA | cytosol_0 | 1.1.1.157, 1.1.1.35 | (MBLCLPDI_00109 and unknown gene) or MBLCLPDI_00109 | -